Pyruvate metabolism in Salmonella enterica subsp enterica serovar Enteritidis str SE10
Subsystem of AGORA2 Salmonella enterica subsp enterica serovar Enteritidis str SE10, a genome-scale metabolic model of Salmonella enterica subsp enterica serovar Enteritidis str SE10, version 2.01. It holds 33 reactions and 65 genes.

1. S-(2-Hydroxyacyl)glutathione hydrolase (2HAGH)
   H2O + S-(2-Hydroxyacyl)glutathione ⇌ 2-Hydroxy carboxylate + Reduced glutathione  (cytosol)
   Genes: WP_000286124.1

2. Lactoylglutathione Lyase (LGTHL), EC 4.4.1.5
   Reduced glutathione + methylglyoxal → (R)-S-lactoylglutathionate(1-)  (cytosol)
   Genes: SEE10_RS40475 or WP_001237787.1
   Rhea 19072; KEGG R02530; MetaNetX MNXR100355

3. Hydroxyacylglutathione Hydrolase (GLYOX), EC 3.1.2.6
   H2O + (R)-S-lactoylglutathionate(1-) → Reduced glutathione + H+ + D-lactate  (cytosol)
   Genes: (SEE10_RS43440 or WP_001052774.1) or WP_000286124.1
   Rhea 25248; KEGG R01736; MetaNetX MNXR100353

4. D-Lactate dehydrogenase irreversible (D_LACD), EC 1.1.2.4, 1.1.2.5
   2 Ferricytochrome c + D-lactate → 2 Ferrocytochrome C + 2 H+ + Pyruvate  (cytosol)
   Genes: WP_000095232.1 or SEE10_RS36715 or SEE10_RS31540
   MetaNetX MNXR68632

5. 2-aceto-2-hydroxybutanoate synthase (ACHBS), EC 2.2.1.6
   2-Oxobutanoate + H+ + Pyruvate → (S)-2-Aceto-2-hydroxybutanoate + CO2  (cytosol)
   Genes: WP_000168439.1
   MetaNetX MNXR76182

6. acetylenedicarboxylate carboxy-lyase (pyruvate-forming) (ACTLDCCL)
   Acetylenedicarboxylate + H2O + H+ ⇌ CO2 + Pyruvate  (cytosol)
   Genes: WP_001173257.1

7. D-Lactate Dehydrogenase (LDH_D), EC 1.1.1.28
   D-lactate + NAD+ ⇌ H+ + NADH + Pyruvate  (cytosol)
   Genes: (SEE10_RS31540 or WP_000095232.1 or SEE10_RS36715) or (SEE10_RS31540 or SEE10_RS36715 or WP_000095232.1)
   Rhea 16372; KEGG R00704; MetaNetX MNXR101037

8. pyruvate formate lyase (PFL), EC 2.3.1.54
   CoA + Pyruvate → Acetyl-CoA + Formate  (cytosol)
   Genes: (SEE10_RS29570 or SEE10_RS34870 or SEE10_RS32350 or SEE10_RS31830) or (SEE10_RS29560 or SEE10_RS32345 or SEE10_RS34865)
   MetaNetX MNXR4175

9. acetaldehyde dehydrogenase (acetylating) (ACALD), EC 1.2.1.10
   Acetaldehyde + CoA + NAD+ ⇌ Acetyl-CoA + H+ + NADH  (cytosol)
   Genes: SEE10_RS37640 or SEE10_RS45435
   MetaNetX MNXR353

10. Acetyl-CoA:carbon-dioxide ligase (ADP-forming) (ACCOACL), EC 6.4.1.2
   Acetyl-CoA + Carboxybiotin-carboxyl-carrier protein → Holocarboxylase (biotin covalent bound to Lys residue of apoC) + Malonyl-CoA  (cytosol)
   Genes: SEE10_RS45895 and SEE10_RS34610
   MetaNetX MNXR48676

11. Pyruvate-flavodoxin oxidoreductase (EC 1.2.7.-) (POR4), EC 1.2.7.1
   Acetyl-CoA + CO2 + Reduced ferredoxin ⇌ CoA + Oxidized ferredoxin + H+ + Pyruvate  (cytosol)
   Genes: SEE10_RS31555
   MetaNetX MNXR84837

12. pyruvate oxidase (POX), EC 1.2.2.2
   H2O + Pyruvate + Ubiquinone-8 → Acetate + CO2 + Ubiquinol-8  (cytosol)
   Genes: SEE10_RS46935
   MetaNetX MNXR55841

13. acetate kinase (ACKr), EC 2.7.2.1
   Acetate + ATP ⇌ Acetyl phosphate + ADP  (cytosol)
   Genes: (SEE10_RS31835 or WP_000095689.1 or SEE10_RS34465) or (SEE10_RS31835 or WP_000120647.1)
   MetaNetX MNXR390

14. acylphosphatase (2) (ACYP_2), EC 3.6.1.7
   Acetyl phosphate + H2O → Acetate + H+ + phosphate  (cytosol)
   Genes: SEE10_RS32195
   MetaNetX MNXR461

15. Pyrophosphate:acetate phosphotransferase (PPIACPT)
   Acetate + Diphosphate → Acetyl phosphate + phosphate  (cytosol)
   Genes: WP_000428751.1 or SEE10_RS39155 or WP_000855344.1 or SEE10_RS26460
   MetaNetX MNXR8294

16. phosphotransacetylase (PTAr), EC 2.3.1.8
   Acetyl-CoA + phosphate ⇌ Acetyl phosphate + CoA  (cytosol)
   Genes: WP_000582935.1 or WP_000086692.1 or SEE10_RS34470
   MetaNetX MNXR4502

17. pyruvate decarboxylase (PYRDC), EC 4.1.1.1
   H+ + Pyruvate → Acetaldehyde + CO2  (cytosol)
   Genes: SEE10_RS26070 or SEE10_RS26070
   MetaNetX MNXR4550

18. D-lactate dehydrogenase (LDH_D2), EC 1.1.2.4
   D-lactate + Ubiquinone-8 → Pyruvate + Ubiquinol-8  (cytosol)
   Genes: SEE10_RS31540 or SEE10_RS36715 or WP_000095232.1
   MetaNetX MNXR69308

19. L-Citramalyl-CoA hydro-lyase (3SCITMCOAHL)
   (3S)-citramalyl-CoA(5-) ⇌ H2O + itaconyl-CoA(5-)  (cytosol)
   Genes: SEE10_RS28685

20. aldehyde dehydrogenase (aminoacetaldehyde, nad[c]) (AACGLYDH), EC 1.2.1.3
   Aminoacetaldehyde + H2O + NAD+ ⇌ Glycine + 2 H+ + NADH  (cytosol)
   Genes: SEE10_RS30970 or WP_000153505.1 or WP_001286397.1 or WP_000183988.1
   MetaNetX MNXR27865

21. (R)-Acetoin racemase (ACTNR)
   (R)-Acetoin ⇌ (S)-Acetoin  (cytosol)
   Genes: WP_000816284.1 or SEE10_RS44510 or SEE10_RS26405

22. 2-Oxogluterate synthase (AKGS), EC 1.2.4.2, 1.8.1.4, 2.3.1.61
   CO2 + NADH + Succinyl-CoA → 2-Oxoglutarate + CoA + NAD+  (cytosol)
   Genes: SEE10_RS43250 or SEE10_RS43255 or WP_000972965.1
   MetaNetX MNXR595

23. alcohol dehydrogenase (glycerol) (ALCD19), EC 1.1.1.1
   D-Glyceraldehyde + H+ + NADH ⇌ Glycerol + NAD+  (cytosol)
   Genes: WP_001708525.1 or SEE10_RS43860 or WP_000645184.1 or SEE10_RS37640 or WP_000864924.1 or SEE10_RS39975
   MetaNetX MNXR68334

24. 2-Hydroxyethylenedicarboxylate hydro-lyase (HEDCHL)
   enol-Oxaloacetate ⇌ Acetylenedicarboxylate + H2O  (cytosol)
   Genes: WP_001173257.1

25. Lactaldehyde Dehydrogenase (LCADi), EC 1.2.1.22
   H2O + (S)-lactaldehyde + NAD+ → 2 H+ + L-lactate + NADH  (cytosol)
   Genes: SEE10_RS40750 or SEE10_RS35945
   Rhea 14280; KEGG R01446; MetaNetX MNXR101018

26. S lactate acetaldehyde lyase formate forming (LACL)
   L-lactate → Acetaldehyde + Formate  (cytosol)
   Genes: SEE10_RS35215

27. L-Lactate dehydrogenase, irreversible (L_LACD)
   2 Ferricytochrome c + L-lactate → 2 Ferrocytochrome C + 2 H+ + Pyruvate  (cytosol)
   Genes: SEE10_RS42715

28. L-Lactate dehydrogenase (ubiquinone) (L_LACD2), EC 1.1.2.3
   L-lactate + Ubiquinone-8 → Pyruvate + Ubiquinol-8  (cytosol)
   Genes: SEE10_RS42715
   MetaNetX MNXR55668

29. L-Lactate dehydrogenase (menaquinone) (L_LACD3), EC 1.1.2.3
   L-lactate + Menaquinone 8 → Menaquinol 8 + Pyruvate  (cytosol)
   Genes: SEE10_RS42715
   MetaNetX MNXR69304

30. Lactaldehyde reductase (glycolaldehyde) (LCAR2)
   glycolaldehyde + H+ + NADH ⇌ 1,2-Ethanediol + NAD+  (cytosol)
   Genes: WP_000013564.1 or SEE10_RS25050 or WP_000009264.1
   MetaNetX MNXR14888

31. Malic Enzyme (NADP) (ME2), EC 1.1.1.40
   L-malate + NADP+ → CO2 + NADPH + Pyruvate  (cytosol)
   Genes: SEE10_RS45475 or WP_000344299.1
   Rhea 18256; KEGG R00216; MetaNetX MNXR101443

32. Methylglyoxal Synthase (MGSA), EC 4.2.3.3
   Dihydroxyacetone phosphate → methylglyoxal + phosphate  (cytosol)
   Genes: WP_000424187.1 or SEE10_RS32160
   Rhea 17940; KEGG R01016; MetaNetX MNXR101551

33. phosphoenolpyruvate carboxylase (PPC), EC 4.1.1.31
   CO2 + H2O + Phosphoenolpyruvate → H+ + Oxaloacetate + phosphate  (cytosol)
   Genes: WP_001005548.1 or SEE10_RS32325